One subsystem of SGB_006 (petemeng/metagenomics-best-practices), a genome-scale metabolic model of an organism or community that the file does not name: 15 reactions and 7 genes.

1. Adenosine:phosphate alpha-D-ribosyltransferase, EC 2.4.2.1
   Phosphate + Adenosine <-> Adenine + Ribose 1-phosphate  (cytosol)
   Genes: SGB_006__k141_15312_1 or SGB_006__k141_18186_2 or SGB_006__k141_27611_4 or SGB_006__k141_57119_2

2. AMP:diphosphate phospho-D-ribosyltransferase, EC 2.4.2.7
   Adenine + PRPP -> PPi + H+ + AMP  (cytosol)
   Genes: SGB_006__k141_15326_3 or SGB_006__k141_3743_4

3. Deoxyadenosine:orthophosphate ribosyltransferase, EC 2.4.2.1
   Phosphate + Deoxyadenosine <-> Adenine + deoxyribose-1-phosphate  (cytosol)
   Genes: SGB_006__k141_15312_1 or SGB_006__k141_18186_2 or SGB_006__k141_27611_4 or SGB_006__k141_57119_2

4. Deoxyguanosine:orthophosphate ribosyltransferase, EC 2.4.2.2, 2.4.2.4
   Phosphate + Deoxyguanosine <-> Guanine + deoxyribose-1-phosphate  (cytosol)
   Genes: SGB_006__k141_15312_1 or SGB_006__k141_18186_2 or SGB_006__k141_27611_4 or SGB_006__k141_27611_6 or SGB_006__k141_57119_2

5. GMP:diphosphate 5-phospho-alpha-D-ribosyltransferase, EC 2.4.2.7
   PRPP + Guanine -> PPi + H+ + GMP  (cytosol)
   Genes: SGB_006__k141_15326_3 or SGB_006__k141_3743_4

6. guanosine:phosphate alpha-D-ribosyltransferase, EC 2.4.2.1
   Phosphate + Guanosine <-> Ribose 1-phosphate + Guanine  (cytosol)
   Genes: SGB_006__k141_15312_1 or SGB_006__k141_18186_2 or SGB_006__k141_27611_4 or SGB_006__k141_57119_2

7. inosine:phosphate alpha-D-ribosyltransferase, EC 2.4.2.1
   Phosphate + Inosine <-> Ribose 1-phosphate + HYXN  (cytosol)
   Genes: SGB_006__k141_15312_1 or SGB_006__k141_18186_2 or SGB_006__k141_27611_4 or SGB_006__k141_57119_2

8. Deoxyinosine:orthophosphate ribosyltransferase, EC 2.4.2.2, 2.4.2.4
   Phosphate + Deoxyinosine <-> HYXN + deoxyribose-1-phosphate  (cytosol)
   Genes: SGB_006__k141_15312_1 or SGB_006__k141_18186_2 or SGB_006__k141_27611_4 or SGB_006__k141_27611_6 or SGB_006__k141_57119_2

9. deoxyuridine:orthophosphate 2-deoxy-D-ribosyltransferase, EC 2.4.2.2, 2.4.2.4
   Phosphate + Deoxyuridine <-> Uracil + deoxyribose-1-phosphate  (cytosol)
   Genes: SGB_006__k141_15312_1 or SGB_006__k141_18186_2 or SGB_006__k141_27611_4 or SGB_006__k141_27611_6 or SGB_006__k141_57119_2

10. purine-nucleoside:phosphate ribosyltransferase, EC 2.4.2.1
   Phosphate + Nebularine <-> Ribose 1-phosphate + Purine  (cytosol)
   Genes: SGB_006__k141_15312_1 or SGB_006__k141_18186_2 or SGB_006__k141_27611_4 or SGB_006__k141_57119_2

11. N-Ribosylnicotinamide:orthophosphate ribosyltransferase, EC 2.4.2.1
   Phosphate + N-Ribosylnicotinamide -> H+ + Ribose 1-phosphate + Nicotinamide  (cytosol)
   Genes: SGB_006__k141_15312_1 or SGB_006__k141_18186_2 or SGB_006__k141_27611_4 or SGB_006__k141_57119_2

12. Nicotinate D-ribonucleoside:orthophosphate ribosyltransferase, EC 2.4.2.1
   Phosphate + Nicotinate D-ribonucleoside -> H+ + Ribose 1-phosphate + Niacin  (cytosol)
   Genes: SGB_006__k141_15312_1 or SGB_006__k141_18186_2 or SGB_006__k141_27611_4 or SGB_006__k141_57119_2

13. Xanthosine:orthophosphate ribosyltransferase, EC 2.4.2.1
   Phosphate + Xanthosine -> Ribose 1-phosphate + XAN  (cytosol)
   Genes: SGB_006__k141_15312_1 or SGB_006__k141_18186_2 or SGB_006__k141_27611_4 or SGB_006__k141_57119_2

14. 1-(5'-Phosphoribosyl)-5-amino-4-imidazolecarboxamide:pyrophosphate phosphoribosyltransferase, EC 2.4.2.7
   PRPP + 5-Amino-4-imidazolecarboxyamide -> PPi + H+ + AICAR  (cytosol)
   Genes: SGB_006__k141_3743_4

15. adenine phosphoribosyltransferase, EC 2.4.2.7
   PPi + H+ + AICAR <-> PRPP + C04051  (cytosol)
   Genes: SGB_006__k141_3743_4

Subsystem: adenine and adenosine salvage I